glycolysis III (from glucose) in an organism or community that the file does not name
Subsystem of bin_145 (David-Lee86/min-com-choc), a genome-scale metabolic model of an organism or community that the file does not name. It holds 11 reactions and 14 genes.

- D-glucopyranose + ATP → D-glucopyranose 6-phosphate + ADP + H+ in the cytosol. ATP:D-glucose 6-phosphotransferase, encoded by bin_145_contig14_35963_36655_-.
- α-D-glucose 6-phosphate ⇌ β-D-fructofuranose 6-phosphate in the cytosol. beta-D-Glucose 6-phosphate ketol-isomerase, encoded by bin_145_contig7_24629_26353_+.
- ATP + β-D-fructofuranose 6-phosphate → H+ + ADP + β-D-fructofuranose 1,6-bisphosphate in the cytosol. 6-phosphofructokinase, encoded by (bin_145_contig5_49905_50129_+) or (bin_145_contig5_49027_49839_+) or (bin_145_contig13_73351_74289_-).
- β-D-fructofuranose 1,6-bisphosphate ⇌ glycerone phosphate + D-glyceraldehyde 3-phosphate in the cytosol. 1,6-Diphosphofructose aldolase, encoded by bin_145_contig12_36857_37936_-.
- D-glyceraldehyde 3-phosphate ⇌ glycerone phosphate in the cytosol. D-Glyceraldehyde-3-phosphate ketol-isomerase, encoded by bin_145_contig5_52133_52903_-.
- D-glyceraldehyde 3-phosphate + phosphate + NAD+ ⇌ H+ + 3-phospho-D-glyceroyl phosphate + NADH in the cytosol. D-Glyceraldehyde-3-phosphate:NAD+ oxidoreductase(phosphorylating), encoded by (bin_145_contig12_39774_40265_-) or (bin_145_contig12_39244_39906_-).
- 3-phospho-D-glycerate + ATP ⇌ 3-phospho-D-glyceroyl phosphate + ADP in the cytosol. ATP:3-phospho-D-glycerate 1-phosphotransferase, encoded by (bin_145_contig12_38030_38659_-) or (bin_145_contig12_38779_39192_-).
- 2-phospho-D-glycerate ⇌ 3-phospho-D-glycerate in the cytosol. 2-Phospho-D-glycerate 2,3-phosphomutase, no gene assigned.
- 2-phospho-D-glycerate ⇌ 3-phospho-D-glycerate in the cytosol. 2-Phospho-D-glycerate 2,3-phosphomutase, encoded by (bin_145_contig25_140447_140728_-) or (bin_145_contig25_140766_141101_-).
- 2-phospho-D-glycerate ⇌ phosphoenolpyruvate + H2O in the cytosol. 2-Phospho-D-glycerate hydro-lyase, encoded by bin_145_contig1_59121_60422_-.
- H+ + phosphoenolpyruvate + ADP → pyruvate + ATP in the cytosol. ATP:pyruvate O2-phosphotransferase, no gene assigned.